filtered-Reactions.tbl (DriesClose/Validation-PaRMMoSaHN): L-phenylalanine degradation VI (Stickland reaction)
Organism: an organism or community that the file does not name
7 reactions and 1 gene.

reaction | equation | compartment | EC | gene rule | PMID
Phenyllactate:NAD+ oxidoreductase | NAD + PLCT ⇌ H+ + NADH + Phenylpyruvate | cytosol | 1.1.1.110, 1.1.1.222 | KMAKEL_00295 | -
Phenyllactate:NADP+ oxidoreductase | NADP + PLCT ⇌ H+ + NADPH + Phenylpyruvate | cytosol | 1.1.1.110, 1.1.1.222 | KMAKEL_00295 | -
Indolelactate:NAD+ oxidoreductase | NAD + Indolelactate ⇌ H+ + NADH + Indolepyruvate | cytosol | 1.1.1.110, 1.1.1.222 | KMAKEL_00295 | -
4-hydroxyphenyllactate:NAD+ oxidoreductase | NAD + HPL ⇌ H+ + NADH + p-hydroxyphenylpyruvate | cytosol | 1.1.1.110, 1.1.1.222 | KMAKEL_00295 | -
(R)-3-(4-hydroxyphenyl)lactate:NAD+ 2-oxidoreductase | NAD + (R)-3-(4-Hydroxyphenyl)lactate ⇌ H+ + NADH + p-hydroxyphenylpyruvate | cytosol | 1.1.1.110, 1.1.1.222 | KMAKEL_00295 | -
4-Hydroxyphenyllactate:NADP+ oxidoreductase | NADP + HPL ⇌ H+ + NADPH + p-hydroxyphenylpyruvate | cytosol | 1.1.1.110, 1.1.1.222 | KMAKEL_00295 | -
(R)-3-(4-hydroxyphenyl)lactate:NADP+ 2-oxidoreductase | NADP + (R)-3-(4-Hydroxyphenyl)lactate ⇌ H+ + NADPH + p-hydroxyphenylpyruvate | cytosol | 1.1.1.110, 1.1.1.222 | KMAKEL_00295 | -